31973.0 (lanl/friendlyNets): Purine metabolism
Organism: Eggerthia catenaformis
56 reactions and 39 genes.
The model file names no subsystems; reactions are grouped by the subsystem or pathway that their identifiers have in BiGG, VMH, KEGG or MetaCyc, so a group may be only a fragment of its pathway.

1. inosine:phosphate alpha-D-ribosyltransferase, EC 2.4.2.1, 2.4.2.15
   Inosine + Phosphate ⇌ Ribose 1-phosphate + HYXN  (cytosol)
   Genes: WP_004804087.1 or WP_004801247.1

2. IMP:diphosphate phospho-D-ribosyltransferase, EC 2.4.2.8
   PRPP + HYXN → PPi + H+ + IMP  (cytosol)
   Genes: WP_086431938.1

3. IMP:L-aspartate ligase (GDP-forming), EC 6.3.4.4
   GTP + L-Aspartate + IMP → Phosphate + GDP + 2 H+ + Adenylosuccinate  (cytosol)
   Genes: WP_086432725.1

4. N6-(1,2-dicarboxyethyl)AMP AMP-lyase (fumarate-forming), EC 4.3.2.2
   Adenylosuccinate ⇌ Fumarate + AMP  (cytosol)
   Genes: WP_086432979.1 or WP_086432979.1

5. 1-(5'-Phosphoribosyl)-5-amino-4-(N-succinocarboxamide)-imidazole AMP-lyase, EC 4.3.2.2
   SAICAR ⇌ H+ + Fumarate + AICAR  (cytosol)
   Genes: WP_086432979.1

6. 1-(5'-Phosphoribosyl)-5-amino-4-imidazolecarboxamide:pyrophosphate phosphoribosyltransferase, EC 2.4.2.7
   AICAR + PPi + H+ ⇌ 5-Amino-4-imidazolecarboxyamide + PRPP  (cytosol)
   Genes: WP_004802463.1

7. AMP:diphosphate phospho-D-ribosyltransferase, EC 2.4.2.7, 2.4.2.8
   PRPP + Adenine → PPi + AMP + H+  (cytosol)
   Genes: WP_004802463.1

8. 5-phosphoribosylamine:diphosphate phospho-alpha-D-ribosyltransferase (glutamate-amidating), EC 2.4.2.14
   H2O + L-Glutamine + PRPP → 5-Phosphoribosylamine + PPi + L-Glutamate + H+  (cytosol)
   Genes: WP_004801696.1

9. 5-Phospho-D-ribosylamine:glycine ligase (ADP-forming), EC 6.3.4.13
   ATP + Glycine + 5-Phosphoribosylamine → ADP + Phosphate + H+ + GAR  (cytosol)
   Genes: WP_004803467.1

10. 10-Formyltetrahydrofolate:5'-phosphoribosylglycinamide formyltransferase, EC 2.1.2.2
   10-Formyltetrahydrofolate + GAR ⇌ H+ + Tetrahydrofolate + N-Formyl-GAR  (cytosol)
   Genes: WP_086432982.1

11. 10-Formyltetrahydrofolate:5'-phosphoribosyl-5-amino-4-imidazolecarboxamide formyltransferase, EC 2.1.2.3
   10-Formyltetrahydrofolate + AICAR ⇌ Tetrahydrofolate + FAICAR  (cytosol)
   Genes: WP_086432279.1 or WP_086432981.1

12. IMP 1,2-hydrolase (decyclizing), EC 2.1.2.3, 3.5.4.10
   H2O + IMP ⇌ FAICAR  (cytosol)
   Genes: WP_086432981.1

13. 5'-Phosphoribosylformylglycinamide:L-glutamine amido-ligase (ADP-forming), EC 6.3.5.3
   H2O + ATP + L-Glutamine + N-Formyl-GAR → ADP + Phosphate + L-Glutamate + H+ + 5'-Phosphoribosylformylglycinamidine  (cytosol)
   Genes: WP_086432980.1 and WP_086432980.1

14. 2-(Formamido)-N1-(5-phosphoribosyl)acetamidine cyclo-ligase (ADP-forming), EC 6.3.3.1
   5'-Phosphoribosylformylglycinamidine + ATP → AIR + ADP + Phosphate + H+  (cytosol)
   Genes: WP_086432983.1

15. GMP:diphosphate 5-phospho-alpha-D-ribosyltransferase, EC 2.4.2.22, 2.4.2.7, 2.4.2.8
   PRPP + Guanine → PPi + H+ + GMP  (cytosol)
   Genes: WP_086431938.1

16. ATP:GMP phosphotransferase, EC 2.7.4.8
   ATP + H+ + GMP ⇌ ADP + GDP  (cytosol)
   Genes: WP_004803602.1

17. XMP:pyrophosphate phosphoribosyltransferase, EC 2.4.2.22, 2.4.2.8
   PRPP + XAN → PPi + H+ + XMP  (cytosol)
   Genes: WP_086432511.1

18. Xanthosine-5'-phosphate:L-glutamine amido-ligase (AMP-forming), EC 6.3.5.2
   H2O + ATP + L-Glutamine + XMP → GMP + PPi + AMP + L-Glutamate + 3 H+  (cytosol)
   Genes: WP_086432726.1 or WP_086432726.1

19. IMP:NAD+ oxidoreductase, EC 1.1.1.205
   H2O + NAD + IMP ⇌ NADH + H+ + XMP  (cytosol)
   Genes: WP_004801665.1

20. hypoxanthine:NAD+ oxidoreductase, EC 1.17.1.4
   H2O + NAD + HYXN ⇌ XAN + NADH + H+  (cytosol)
   Genes: WP_144251047.1 or WP_144251047.1

21. xanthine:NAD+ oxidoreductase, EC 1.1.1.204, 1.17.1.4
   H2O + NAD + XAN → Urate + NADH + H+  (cytosol)
   Genes: WP_144251047.1 and WP_144251047.1

22. Xanthosine:orthophosphate ribosyltransferase, EC 2.4.2.-, 2.4.2.1
   Xanthosine + Phosphate ⇌ XAN + Ribose 1-phosphate  (cytosol)
   Genes: WP_004804087.1 or WP_004801247.1

23. guanosine:phosphate alpha-D-ribosyltransferase, EC 2.4.2.1, 2.4.2.15
   Guanosine + Phosphate ⇌ Guanine + Ribose 1-phosphate  (cytosol)
   Genes: WP_004804087.1 or WP_004801247.1

24. Deoxyguanosine:orthophosphate ribosyltransferase, EC 2.4.2.1, 2.4.2.4
   Phosphate + Deoxyguanosine ⇌ Guanine + deoxyribose-1-phosphate  (cytosol)
   Genes: WP_004804087.1 or WP_004801247.1

25. Guanine aminohydrolase, EC 3.5.4.3
   H2O + H+ + Guanine → NH3 + XAN  (cytosol)
   Genes: WP_144251130.1

26. Deoxyadenosine:orthophosphate ribosyltransferase, EC 2.4.2.1
   Phosphate + Deoxyadenosine ⇌ Adenine + deoxyribose-1-phosphate  (cytosol)
   Genes: WP_004804087.1 or WP_004801247.1

27. Adenosine:phosphate alpha-D-ribosyltransferase, EC 2.4.2.1
   Adenosine + Phosphate ⇌ Adenine + Ribose 1-phosphate  (cytosol)
   Genes: WP_004804087.1 or WP_004801247.1

28. Deoxyinosine:orthophosphate ribosyltransferase, EC 2.4.2.1, 2.4.2.4
   Deoxyinosine + Phosphate ⇌ HYXN + deoxyribose-1-phosphate  (cytosol)
   Genes: WP_004804087.1 or WP_004801247.1

29. XTP pyrophosphohydrolase, EC 3.6.1.-, 3.6.1.19, 3.6.1.66
   XTP + H2O → XMP + PPi + 2 H+  (cytosol)
   Genes: WP_026624328.1

30. guanosine-3',5'-bis(diphosphate) 3'-diphosphohydrolase, EC 3.1.7.2
   Guanosine 3',5'-bis(diphosphate) + H2O → GDP + PPi  (cytosol)
   Genes: WP_086432577.1

31. ATP:AMP phosphotransferase, EC 2.7.4.3
   ATP + AMP + H+ ⇌ 2 ADP  (cytosol)
   Genes: WP_004801830.1

32. 2'-Deoxyguanosine 5'-triphosphate:oxydized-thioredoxin 2'-oxidoreductase, EC 1.17.4.2
   GTP + trdrd → H2O + dGTP + trdox  (cytosol)
   Genes: WP_086433030.1 or WP_026624021.1

33. dGTP:pyruvate 2-O-phosphotransferase, EC 2.7.1.40
   dGTP + Pyruvate ⇌ dGDP + Phosphoenolpyruvate + H+  (cytosol)
   Genes: WP_026624147.1

34. dATP:pyruvate 2-O-phosphotransferase, EC 2.7.1.40
   Pyruvate + dATP ⇌ Phosphoenolpyruvate + H+ + dADP  (cytosol)
   Genes: WP_026624147.1

35. ATP:dAMP phosphotransferase, EC 2.7.4.11, 2.7.4.3
   ATP + H+ + dAMP ⇌ ADP + dADP  (cytosol)
   Genes: WP_004801830.1

36. ATP:dADP phosphotransferase, EC 2.7.4.6
   ATP + dADP ⇌ ADP + dATP  (cytosol)
   Genes: WP_196793800.1

37. ATP:(d)GMP phosphotransferase, EC 2.7.4.12, 2.7.4.8
   ATP + H+ + dGMP ⇌ ADP + dGDP  (cytosol)
   Genes: WP_004803602.1

38. ATP:dGDP phosphotransferase, EC 2.7.4.6
   ATP + dGDP ⇌ ADP + dGTP  (cytosol)
   Genes: WP_196793800.1

39. dGTP triphosphohydrolase, EC 3.1.5.1
   H2O + dGTP ⇌ Triphosphate + Deoxyguanosine  (cytosol)
   Genes: WP_086432403.1

40. ATP:deoxyguanosine 5'-phosphotransferase, EC 2.7.1.113
   Deoxyguanosine + ATP → dGMP + ADP + H+  (cytosol)
   Genes: WP_196793790.1 and WP_196793790.1

41. ATP:GDP phosphotransferase, EC 2.7.4.6
   ATP + GDP ⇌ ADP + GTP  (cytosol)
   Genes: WP_196793800.1

42. 5-carboxyamino-1-(5-phospho-D-ribosyl)imidazole carboxymutase, EC 5.4.99.18
   5-phosphoribosyl-5-carboxyaminoimidazole ⇌ 5'-Phosphoribosyl-4-carboxy-5-aminoimidazole  (cytosol)
   Genes: WP_004803476.1

43. 1-(5-Phosphoribosyl)-5-amino-4-carboxyimidazole:L-aspartate ligase (ADP-forming), EC 6.3.2.6
   5'-Phosphoribosyl-4-carboxy-5-aminoimidazole + ATP + L-Aspartate → SAICAR + ADP + Phosphate + H+  (cytosol)
   Genes: WP_004803474.1

44. ATP:IDP phosphotransferase, EC 2.7.4.6
   ATP + IDP ⇌ ADP + ITP  (cytosol)
   Genes: WP_196793800.1

45. Inosine 5'-triphosphate pyrophosphohydrolase, EC 3.6.1.-, 3.6.1.19, 3.6.1.8
   ITP + H2O → PPi + 2 H+ + IMP  (cytosol)
   Genes: WP_026624328.1

46. ADPribose ribophosphohydrolase, EC 3.6.1.-, 3.6.1.13, 3.6.1.21
   ADPribose + H2O → AMP + 2 H+ + ribose-5-phosphate  (cytosol)
   Genes: WP_004801765.1

47. ATP:deoxyadenosine 5'-phosphotransferase, EC 2.7.1.76
   Deoxyadenosine + ATP → dAMP + ADP + H+  (cytosol)
   Genes: WP_196793790.1 and WP_196793790.1

48. 2'-Deoxyadenosine 5'-diphosphate:oxidized-thioredoxin 2'-oxidoreductase, EC 1.17.4.1
   ADP + trdrd → H2O + dADP + trdox  (cytosol)
   Genes: WP_086432287.1 or WP_086432986.1 or WP_004803352.1

49. GTP:pyruvate 2-O-phosphotransferase, EC 2.7.1.40
   Pyruvate + GTP → GDP + Phosphoenolpyruvate + H+  (cytosol)
   Genes: WP_026624147.1

50. ATP:GTP 3'-diphosphotransferase, EC 2.7.6.5
   ATP + GTP → Guanosine 5'-triphosphate,3'-diphosphate + AMP + 2 H+  (cytosol)
   Genes: WP_026624370.1 or WP_086432577.1

51. ATP diphosphate-lyase (cyclizing; 3',5'-cyclic-AMP-forming), EC 4.6.1.1
   ATP → cAMP + PPi + H+  (cytosol)
   Genes: WP_144251186.1

52. GTP phosphohydrolase (vesicle-releasing), EC 3.6.1.15, 3.6.1.5, 3.6.5.1
   H2O + GTP → Phosphate + GDP + H+  (cytosol)
   Genes: WP_004803587.1

53. 2'-Deoxyguanosine 5'-diphosphate:oxidized-thioredoxin 2'-oxidoreductase, EC 1.17.4.1
   GDP + trdrd → H2O + dGDP + trdox  (cytosol)
   Genes: WP_086432287.1 or WP_004803352.1 or WP_086432986.1 or WP_004802167.1 or WP_179191049.1

54. 2'-Deoxyinosine-5'-triphosphate pyrophosphohydrolase, EC 3.6.1.-, 3.6.1.19
   dITP + H2O → dIMP + PPi + 2 H+  (cytosol)
   Genes: WP_026624328.1

55. 2'-Deoxyadenosine 5'-triphosphate:oxydized-thioredoxin 2'-oxidoreductase, EC 1.17.4.2
   ATP + trdrd → H2O + dATP + trdox  (cytosol)
   Genes: WP_086433030.1 or WP_026624021.1

56. rxn04457
   5-Hydroxy-2-oxo-4-ureido-2,5-dihydro-1H-imidazole-5-carboxylate → (R)-Allantoin + CO2  (cytosol)